JX_bin_31_pep (JianfengLiu1/Biohydrogen_GEMs_iMeta): Nucleotide Metabolism
Organism: an organism or community that the file does not name
14 reactions and 4 genes.
The model file names no subsystems; reactions are grouped by the subsystem or pathway that their identifiers have in BiGG, VMH, KEGG or MetaCyc, so a group may be only a fragment of its pathway.

1. Adenylate kinase (Inorganic triphosphate), EC 2.7.4.3
   AMP + Inorganic triphosphate <=> ADP + Diphosphate  (cytosol)
   Genes: JX_bin_31_GM001284

2. Adenylate kinase (Inorganic triphosphate)
   AMP + Inorganic triphosphate <=> ADP + Diphosphate  (cytosol)
   Genes: JX_bin_31_GM001284

3. ADPribose diphosphatase
   ADPribose + H2O => AMP + Alpha-D-Ribose 5-phosphate + 2 H+  (cytosol)
   Genes: JX_bin_31_GM001595

4. CTP synthase  NH3, EC 6.3.4.2
   ATP + Ammonium + UTP => ADP + CTP + 2 H+ + Phosphate  (cytosol)
   Genes: JX_bin_31_GM000563

5. Deoxyuridine phosphorylase
   Deoxyuridine + Phosphate <=> 2-Deoxy-D-ribose 1-phosphate + Uracil  (cytosol)
   Genes: JX_bin_31_GM001523

6. Purine-nucleoside phosphorylase (Deoxyadenosine)
   Deoxyadenosine + Phosphate <=> 2-Deoxy-D-ribose 1-phosphate + Adenine  (cytosol)
   Genes: JX_bin_31_GM001523

7. Purine-nucleoside phosphorylase (Deoxyguanosine)
   Deoxyguanosine + Phosphate <=> 2-Deoxy-D-ribose 1-phosphate + Guanine  (cytosol)
   Genes: JX_bin_31_GM001523

8. Purine-nucleoside phosphorylase (Deoxyinosine)
   Deoxyinosine + Phosphate <=> 2-Deoxy-D-ribose 1-phosphate + Hypoxanthine  (cytosol)
   Genes: JX_bin_31_GM001523

9. Purine-nucleoside phosphorylase (Inosine)
   Inosine + Phosphate <=> Hypoxanthine + Alpha-D-Ribose 1-phosphate  (cytosol)
   Genes: JX_bin_31_GM001523

10. Purine-nucleoside phosphorylase (Adenosine)
   Adenosine + Phosphate <=> Adenine + Alpha-D-Ribose 1-phosphate  (cytosol)
   Genes: JX_bin_31_GM001523

11. Purine-nucleoside phosphorylase (Xanthosine)
   Phosphate + Xanthosine <=> Alpha-D-Ribose 1-phosphate + Xanthine  (cytosol)
   Genes: JX_bin_31_GM001523

12. Purine-nucleoside phosphorylase (Guanosine)
   Guanosine + Phosphate => Guanine + Alpha-D-Ribose 1-phosphate  (cytosol)
   Genes: JX_bin_31_GM001523

13. Dihydoorotic acid dehydrogenase NAD
   (S)-Dihydroorotate + NAD+ => H+ + NADH + Orotate  (cytosol)

14. NAD kinase dTTP
   DTTP + NAD+ <=> DTDP + H+ + NADP+  (cytosol)